One subsystem of Mycobacterium_fortuitum_subsp_fortuitum_DSM_46621 (opencobra/cobratoolbox), a genome-scale metabolic model of Mycolicibacterium fortuitum: 34 reactions and 32 genes.

1. Cobinamide adenyltransferase, EC 2.5.1.17
   proton + ATP + Cobinamide <=> Adenosyl cobinamide + triphosphate(5-)  (cytosol)
   Genes: g.25575.CDS.5837 or g.25575.CDS.4266

2. Adenosyl cobinamide kinase, EC 2.7.1.156
   ATP + Adenosyl cobinamide => proton + Adenosyl cobinamide phosphate + ADP  (cytosol)
   Genes: g.25575.CDS.4945

3. Adenosyl cobinamide phosphate guanyltransferase, EC 2.7.7.62
   proton + Adenosyl cobinamide phosphate + GTP => Diphosphate + Adenosine-GDP-cobinamide  (cytosol)
   Genes: 1214102.3.peg.4378

4. Adenosylcobalamin 5-phosphate synthase, EC 2.7.8.26
   Adenosine-GDP-cobinamide + N1-(alpha-D-ribosyl)-5,6-dimethylbenzimidazole => proton + Adenosylcobalamin + GMP  (cytosol)
   Genes: 1214102.3.peg.5871

5. Adenosyl cobinamide kinase (GTP)
   GTP + Adenosyl cobinamide => proton + Adenosyl cobinamide phosphate + GDP  (cytosol)
   Genes: g.25575.CDS.4945

6. precorrin-6A reductase, EC 1.3.1.54
   proton + Nicotinamide adenine dinucleotide phosphate - reduced + cobalt-precorrin 6 => Nicotinamide adenine dinucleotide phosphate + cobalt-dihydro-precorrin 6  (cytosol)
   Genes: 1214102.3.peg.5172

7. precorrin-6Y C5,15-methyltransferase (decarboxylating), EC 2.1.1.132
   2 S-Adenosyl-L-methionine + cobalt-dihydro-precorrin 6 => proton + carbon dioxide + 2 S-Adenosyl-L-homocysteine + cobalt-precorrin 8  (cytosol)
   Genes: 1214102.3.peg.5174

8. S adenosyl L methionine precorrin 1 C methyltransferase
   S-Adenosyl-L-methionine + Precorrin 1 <=> S-Adenosyl-L-homocysteine + dihydrosirohydrochlorin  (cytosol)
   Genes: g.25575.CDS.4516 or g.25575.CDS.1984

9. S adenosyl L methionine uroporphyrinogen III C methyltransferase
   S-Adenosyl-L-methionine + Uroporphyrinogen III <=> proton + S-Adenosyl-L-homocysteine + Precorrin 1  (cytosol)
   Genes: g.25575.CDS.1984 or g.25575.CDS.4516

10. precorrin-2 C20-methyltransferase, EC 2.1.1.130
   S-Adenosyl-L-methionine + dihydrosirohydrochlorin => proton + S-Adenosyl-L-homocysteine + Precorrin 3 A  (cytosol)
   Genes: g.25575.CDS.5090

11. Cobalamin biosynthesis protein CobG
   0.5 O2 + proton + Precorrin 3 A <=> Precorrin 3B  (cytosol)
   Genes: g.25575.CDS.5353

12. precorrin-3B C17-methyltransferase, EC 2.1.1.131
   S-Adenosyl-L-methionine + Precorrin 3B => 3 proton + S-Adenosyl-L-homocysteine + Precorrin 4  (cytosol)
   Genes: g.25575.CDS.5090

13. precorrin-4 C11-methyltransferase, EC 2.1.1.133
   S-Adenosyl-L-methionine + Precorrin 4 => proton + S-Adenosyl-L-homocysteine + Precorrin 5  (cytosol)
   Genes: g.25575.CDS.5282

14. Precorrin 5 <=> Precorrin 6X, EC 2.1.1.152
   Water + S-Adenosyl-L-methionine + Precorrin 5 => proton + S-Adenosyl-L-homocysteine + acetate + Precorrin 6A  (cytosol)
   Genes: g.25575.CDS.1665

15. precorrin-6A reductase, EC 1.3.1.54
   proton + Nicotinamide adenine dinucleotide phosphate - reduced + Precorrin 6A => Nicotinamide adenine dinucleotide phosphate + Precorrin 6B  (cytosol)
   Genes: g.25575.CDS.5484

16. precorrin-6Y C5,15-methyltransferase (decarboxylating), EC 2.1.1.132
   2 S-Adenosyl-L-methionine + Precorrin 6B => 2 proton + carbon dioxide + 2 S-Adenosyl-L-homocysteine + Precorrin 8  (cytosol)
   Genes: g.25575.CDS.5296 or g.25575.CDS.5296

17. precorrin-8X methylmutase, EC 5.4.99.61
   proton + Precorrin 8 => Hydrogenobyrinate  (cytosol)
   Genes: g.25575.CDS.5433 or g.25575.CDS.1156

18. Hydrogenobyrinate  <=> Hydrogenobyrinate a,c diamide
   Water + 2 ATP + 2 L-glutamine + Hydrogenobyrinate => proton + 2 L-glutamate(1-) + Diphosphate + 2 ADP + Hydrogenobyrinate a,c diamide  (cytosol)
   Genes: g.25575.CDS.4241

19. cobaltochelatase, EC 6.6.1.2
   Water + ATP + Co2+ + Hydrogenobyrinate a,c diamide => 3 proton + hydrogenphosphate + ADP + Cob(II)yrinate a,c diamide  (cytosol)
   Genes: 1214102.3.peg.4890

20. cob(II)yrinic acid a,c-diamide reductase
   Nicotinamide adenine dinucleotide - reduced + 2 Cob(II)yrinate a,c diamide => proton + Nicotinamide adenine dinucleotide + 2 Cob(I)yrinate a,c diamide  (cytosol)
   Genes: 1214102.3.peg.4889 or 1214102.3.peg.5150

21. cob(I)yrinic acid a,c-diamide adenosyltransferase, EC 2.5.1.17
   proton + ATP + Cob(I)yrinate a,c diamide => Adenosyl cobyrinate diamide + triphosphate(5-)  (cytosol)
   Genes: 1214102.3.peg.4889 or 1214102.3.peg.5150

22. adenosylcobyric acid synthase (glutamine-hydrolysing), EC 6.3.5.10
   4 Water + 4 ATP + 4 L-glutamine + Adenosyl cobyrinate diamide => 4 proton + 4 hydrogenphosphate + 4 L-glutamate(1-) + 4 ADP + adenosyl-cobyric acid  (cytosol)
   Genes: 1214102.3.peg.3537

23. adenosylcobinamide-phosphate synthase, EC 6.3.1.10
   ATP + adenosyl-cobyric acid + 1-Aminopropan-2-ol => proton + hydrogenphosphate + ADP + Adenosyl cobinamide  (cytosol)
   Genes: g.25575.CDS.2006

24. adenosylcobinamide-phosphate synthase, EC 6.3.1.10
   ATP + adenosyl-cobyric acid + D-1-Aminopropan-2-ol O-phosphate => proton + hydrogenphosphate + Adenosyl cobinamide phosphate + ADP  (cytosol)
   Genes: 1214102.3.peg.2546

25. sirohydrochlorin cobaltochelatase, EC 4.99.1.3
   Co2+ + dihydrosirohydrochlorin => 3 proton + cobalt-precorrin 2  (cytosol)
   Genes: 1214102.3.peg.4887

26. precorrin-2 C20-methyltransferase, EC 2.1.1.151
   S-Adenosyl-L-methionine + cobalt-precorrin 2 => proton + S-Adenosyl-L-homocysteine + cobalt-precorrin 3  (cytosol)
   Genes: 1214102.3.peg.5167

27. precorrin-3B C17-methyltransferase, EC 2.1.1.131
   S-Adenosyl-L-methionine + cobalt-precorrin 3 => S-Adenosyl-L-homocysteine + cobalt-precorrin 4  (cytosol)
   Genes: 1214102.3.peg.5167

28. precorrin-4 C11-methyltransferase, EC 2.1.1.133
   S-Adenosyl-L-methionine + cobalt-precorrin 4 => proton + S-Adenosyl-L-homocysteine + cobalt-precorrin 5  (cytosol)
   Genes: 1214102.3.peg.5173

29. sirohydrochlorin dehydrogenase (NAD), EC 1.3.1.76
   Nicotinamide adenine dinucleotide + dihydrosirohydrochlorin => Nicotinamide adenine dinucleotide - reduced + proton + sirohydrochlorin  (cytosol)
   Genes: unknown gene

30. sirohydrochlorin ferrochelatase, EC 4.99.1.4
   Fe2+ + sirohydrochlorin => 3 proton + Siroheme  (cytosol)
   Genes: g.25575.CDS.2574 or g.25575.CDS.107 or g.25575.CDS.4516

31. precorrin-8X methylmutase, EC 5.4.99.60
   cobalt-precorrin 8 <=> Cobyrinate  (cytosol)
   Genes: 1214102.3.peg.5166

32. Cob(II)yrinate a,c-diamide synthase (glutamine-hydrolysing)
   Water + 2 ATP + 2 L-glutamine + Cobyrinate => proton + 2 L-glutamate(1-) + Diphosphate + 2 ADP + Cob(II)yrinate a,c diamide  (cytosol)
   Genes: 1214102.3.peg.4888

33. alpha-ribazole 5-phosphate phosphatase, EC 3.1.3.73
   Water + N1-(5-Phospho-alpha-D-ribosyl)-5,6-dimethylbenzimidazole => hydrogenphosphate + N1-(alpha-D-ribosyl)-5,6-dimethylbenzimidazole  (cytosol)
   Genes: unknown gene

34. threonine-phosphate decarboxylase
   proton + L-Threonine O-3-phosphate => carbon dioxide + D-1-Aminopropan-2-ol O-phosphate  (cytosol)
   Genes: g.25575.CDS.2918

Subsystem: Vitamin B12 metabolism